Amino acids and related molecules in an organism or community that the file does not name
Subsystem of SRR9220595.asm1 (Gibbons-Lab/2021_microbiome_course_data), a genome-scale metabolic model of an organism or community that the file does not name. It holds 20 reactions and 20 genes.
The model file names no subsystems; reactions are grouped by the subsystem or pathway that their identifiers have in BiGG, VMH, KEGG or MetaCyc, so a group may be only a fragment of its pathway.

1. Tetrahydrodipicolinate acetyltransferase, EC 2.3.1.-, 2.3.1.89
   Acetyl-CoA + H2O + 2,3,4,5-Tetrahydrodipicolinate <-> N Acetyl L 2 amino 6 oxopimelate + CoA  (cytosol)
   Genes: k141_161_85

2. Acetyl L L diaminopimelate aminotransferase
   N Acetyl L 2 amino 6 oxopimelate + L-Glutamate -> N6 Acetyl LL 2 6 diaminopimelate + 2-Oxoglutarate  (cytosol)
   Genes: k141_253_20

3. N6 acetyl LL 2 6 diaminoheptanedioate amidohydrolase
   N6 Acetyl LL 2 6 diaminopimelate + H2O <-> LL-2,6-Diaminoheptanedioate + Acetate  (cytosol)
   Genes: k141_106_35

4. Histidinol phosphate transaminase, EC 2.6.1.9
   L-Glutamate + 3-(Imidazol-4-yl)-2-oxopropyl phosphate <-> 2-Oxoglutarate + L-Histidinol phosphate  (cytosol)
   Genes: k141_40_7

5. Ornithine transaminase, EC 2.6.1.13
   2-Oxoglutarate + L Ornithine -> L-Glutamate 5-semialdehyde + L-Glutamate  (cytosol)
   Genes: k141_139_108

6. Gamma glutamyltransferase, EC 3.4.19.13
   Reduced glutathione + H2O <-> Cys Gly + L-Glutamate  (extracellular space)
   Genes: k141_200_106

7. 3 hydroxyisobutyrate dehydrogenase
   3-Hydroxy-2-methylpropanoate + NAD+ -> 2-Methyl-3-oxopropanoate + H+ + NADH  (cytosol)
   Genes: k141_1_22 or k141_223_40

8. Imidazole glycerol 3 phosphate synthase, EC 2.4.2.-, 4.1.3.-
   L-Glutamine + 5-[(5-phospho-1-deoxyribulos-1-ylamino)methylideneamino]-1-(5-phosphoribosyl)imidazole-4-carboxamide -> 5-Amino-1-(5-Phospho-D-ribosyl)imidazole-4-carboxamide + D-erythro-1-(Imidazol-4-yl)glycerol 3-phosphate + L-Glutamate + H+  (cytosol)
   Genes: k141_40_3 or (k141_40_3 and k141_40_5)

9. Imidazoleglycerol phosphate dehydratase, EC 4.2.1.19
   D-erythro-1-(Imidazol-4-yl)glycerol 3-phosphate -> H2O + 3-(Imidazol-4-yl)-2-oxopropyl phosphate  (cytosol)
   Genes: k141_40_6

10. Imidazolonepropionase, EC 3.5.2.7
   4-Imidazolone-5-propanoate + H2O -> N-Formimidoyl-L-glutamate  (cytosol)
   Genes: k141_223_38

11. L methionine S oxide reductase  trdrd, EC 1.8.4.13, 1.8.4.14
   L Methionine S oxide + Reduced thioredoxin -> H2O + L-Methionine + Oxidized thioredoxin  (cytosol)
   Genes: k141_472_14

12. L methionine R oxide  H2O2
   Hydrogen peroxide + L-Methionine -> H2O + L methionine R oxide  (cytosol)
   Genes: k141_745_97

13. L methionine R oxide reductase  trdrd
   L methionine R oxide + Reduced thioredoxin -> H2O + L-Methionine + Oxidized thioredoxin  (cytosol)
   Genes: k141_745_97

14. Methylmalonate semialdehyde dehydrogenase  acylating
   CoA + S Methylmalonate semialdehyde + NAD+ -> CO2 + NADH + Propanoyl-CoA  (cytosol)
   Genes: k141_352_43

15. Ornithine carbamoyltransferase, EC 2.1.3.3
   Carbamoyl phosphate + L Ornithine <-> L-Citrulline + H+ + Phosphate  (cytosol)
   Genes: k141_472_36 or k141_472_43

16. Phosphoribosyl AMP cyclohydrolase, EC 3.5.4.19
   H2O + 1-(5-Phosphoribosyl)-AMP -> 1-(5-Phosphoribosyl)-5-[(5-phosphoribosylamino)methylideneamino]imidazole-4-carboxamide  (cytosol)
   Genes: k141_40_2

17. Sulfinoalanine decarboxylase, EC 4.1.1.15, 4.1.1.29
   L-Cysteate + H+ -> CO2 + Taurine  (cytosol)

18. O succinylhomoserine lyase  methanethiol, EC 4.2.99.9
   Methanethiol + O-Succinyl-L-homoserine -> H+ + L-Methionine + Succinate  (cytosol)
   Genes: k141_1_82

19. Tryptophanase  L cysteine, EC 4.4.1.1, 4.4.1.28, 4.4.1.8
   L-Cysteine + H2O -> Hydrogen sulfide + Ammonium + Pyruvate  (cytosol)
   Genes: k141_1_82

20. 2 keto 4 methylthiobutyrate transamination
   2-keto-4-methylthiobutyrate + L-Aspartate -> L-Methionine + Oxaloacetate  (cytosol)
   Genes: k141_219_156

Genes: k141_106_35, k141_161_85, k141_253_20, k141_200_106, k141_1_22, k141_223_40, k141_40_7, k141_40_3, k141_40_5, k141_40_6, k141_223_38, k141_745_97, k141_472_14, k141_352_43, k141_472_36, k141_472_43, k141_139_108, k141_40_2, k141_1_82, k141_219_156